GCF_000154205.1_ASM15420v1_genomic (zimmmermann-kogadeeva-group/GEMsembler): hydrogen to fumarate electron transfer
Organism: an organism or community that the file does not name
5 reactions and 3 genes.

- Fumarate + Menaquinol 8 → Succinate + Menaquinone 8 in the cytosol. fumarate reductase (EC 1.3.5.1), encoded by NZ_DS362235.1_26563_25010 or NZ_DS362248.1_406999_408930.
- Fumarate [cytosol] + mql7 [extracellular space] ⇌ Succinate [cytosol] + Menaquinone 7 [extracellular space]. succinate dehydrogenase (menaquinol 7:0 proton) (EC 1.3.5.1), encoded by NZ_DS362235.1_26563_25010 or NZ_DS362248.1_406999_408930.
- Fumarate + 2-Demethylmenaquinol 8 → Succinate + 2-Demethylmenaquinone 8 in the cytosol. fumarate reductase (EC 1.3.5.1), encoded by NZ_DS362235.1_26563_25010 or NZ_DS362248.1_406999_408930.
- Fumarate + Menaquinol6 → Succinate + Menaquinone6 in the cytosol. fumarate reductase (EC 1.3.5.4), encoded by NZ_DS362235.1_26482_25010.
- Fumarate [cytosol] + methymenaquinol 7 [extracellular space] → Succinate [cytosol] + methylmenaquinone 7 [extracellular space]. succinate dehydrogenase (methylmenaquinol 7: 0proton) (EC 1.3.5.1), encoded by NZ_DS362235.1_26563_25010 or NZ_DS362248.1_406999_408930.

Genes: NZ_DS362235.1_26563_25010, NZ_DS362248.1_406999_408930, NZ_DS362235.1_26482_25010